A KEGG organism pathway
Organism: Escherichia sp. F1 (Prokaryotes > Bacteria > Enterobacteria > Escherichia)
Derived from the reference map by orthology, which does not show that the pathway is active here.
Only part of this genome's gene assignments is listed here.

Reactions:
* Daidzin => Daidzein. Daidzin + H2O <=> Daidzein + beta-D-Glucose (R13051, EC 3.2.1.21). Catalysed by beta-glucosidase: bglX (ACK8NJ_08625).
* Genistin => Genistein. Genistin + H2O <=> Genistein + beta-D-Glucose (R13052, EC 3.2.1.21). Catalysed by beta-glucosidase: bglX.
* Isoquercitrin => Quercetin. Isoquercitrin + H2O <=> Quercetin + beta-D-Glucose (R13065, EC 3.2.1.21). Catalysed by beta-glucosidase: bglX.
* Naringenin 7-O-beta-D-glucoside => Naringenin. Naringenin 7-O-beta-D-glucoside + H2O <=> Naringenin + beta-D-Glucose (R13081, EC 3.2.1.21). Catalysed by beta-glucosidase: bglX.

The pathway described above: Degradation of flavonoids - Escherichia sp. F1
KEGG pathway esf00946
Class: Metabolism > Biosynthesis of other secondary metabolites
